One subsystem of Path2Models BMID000000140383, a genome-scale metabolic model of Pseudomonas syringae pv. tomato (strain DC3000): 3 reactions and 1 gene.
The model assigns no subsystems; reactions are grouped by the KEGG pathway of their KEGG reaction, so a group may be only a fragment of its pathway. Arrows are two-way because the pipeline did not curate directions.

1. R07899, EC 2.3.1.16
   CoA + OPC4-3-ketoacyl-CoA <-> acetyl-CoA(4-) + jasmonoyl-CoA  (intracellular)
   Genes: fadA [PSPTO_3516]

2. R07895, EC 2.3.1.16
   CoA + OPC6-3-ketoacyl-CoA <-> acetyl-CoA(4-) + OPC4-CoA  (intracellular)
   Genes: fadA [PSPTO_3516]

3. R07891, EC 2.3.1.16
   CoA + OPC8-3-ketoacyl-CoA <-> acetyl-CoA(4-) + OPC6-CoA  (intracellular)
   Genes: fadA [PSPTO_3516]

Subsystem: alpha-Linolenic acid metabolism